AGORA2 Blautia nov ERR2221265: Inositol phosphate metabolism
Organism: Blautia nov ERR2221265
4 reactions and 2 genes.

1. Myo-Inositol 1-Phosphatase, EC 3.1.3.25
   Water + 1D-myo-inositol 1-phosphate(2-) → myo-inositol + hydrogenphosphate  (cytosol)
   Genes: ERR2221265.contigs.RAST.CDS.2310

2. inositol 2 dehydrogenase, EC 1.1.1.18
   myo-inositol + Nicotinamide adenine dinucleotide → 2-Inosose + proton + Nicotinamide adenine dinucleotide - reduced  (cytosol)
   Genes: ERR2221265.contigs.RAST.CDS.1776

3. Myo-Inositol 3-Phosphatase, EC 3.1.3.25
   Water + 1D-myo-inositol 3-phosphate(2-) → myo-inositol + hydrogenphosphate  (cytosol)
   Genes: ERR2221265.contigs.RAST.CDS.2310

4. Myo-Inositol 4-Phosphatase, EC 3.1.3.25
   Water + 1D-myo-inositol 4-phosphate(2-) → myo-inositol + hydrogenphosphate  (cytosol)
   Genes: ERR2221265.contigs.RAST.CDS.2310